Nitrogen metabolism in Lactobacillus sakei subsp. sakei (strain 23K)
Subsystem of Path2Models BMID000000140363, a genome-scale metabolic model of Lactobacillus sakei subsp. sakei (strain 23K). It holds 5 reactions and 4 genes.
The model assigns no subsystems; reactions are grouped by the KEGG pathway of their KEGG reaction, so a group may be only a fragment of its pathway. Arrows are two-way because the pipeline did not curate directions.

- H(+) + L-glutamine zwitterion + ADP + phosphate ⇌ NH4(+) + ATP + L-glutamate in the intracellular. L-Glutamate:ammonia ligase (ADP-forming) (EC 6.3.1.2), encoded by LSA1321.
- H(+) + NADH(2-) + 2-oxoglutarate + L-glutamine zwitterion ⇌ NAD(+) + 2 L-glutamate in the intracellular. L-glutamate:NAD+ oxidoreductase (transaminating) (EC 1.4.1.14), encoded by LSA0636.
- H(+) + 2-oxoglutarate + L-glutamine zwitterion + NADPH ⇌ NADP(+) + 2 L-glutamate in the intracellular. L-Glutamate:NADP+ oxidoreductase (transaminating) (EC 1.4.1.13), encoded by LSA0636.
- 3 H(+) + carbamoyl phosphate(2-) + 2 ADP + phosphate ⇌ CO(2) + NH4(+) + H2O + 2 ATP in the intracellular. Carbon-dioxide:ammonia ligase (ADP-forming,carbamate-phosphorylating) (EC 6.3.4.16), encoded by LSA0071 or LSA0372.
- ATP + carbamate ⇌ carbamoyl phosphate(2-) + ADP in the intracellular. ATP:carbamate phosphotransferase (EC 2.7.2.2, 6.3.4.16), encoded by LSA0071 or LSA0372.